Amino acids and related molecules in an organism or community that the file does not name
Subsystem of SRR9274770.asm1 (Gibbons-Lab/2021_microbiome_course_data), a genome-scale metabolic model of an organism or community that the file does not name. It holds 17 reactions and 13 genes.
The model file names no subsystems; reactions are grouped by the subsystem or pathway that their identifiers have in BiGG, VMH, KEGG or MetaCyc, so a group may be only a fragment of its pathway.

- Acetyl-CoA + H2O + 2,3,4,5-Tetrahydrodipicolinate <-> N Acetyl L 2 amino 6 oxopimelate + Coenzyme A in the cytosol. Tetrahydrodipicolinate acetyltransferase (EC 2.3.1.-, 2.3.1.89), no gene assigned.
- N Acetyl L 2 amino 6 oxopimelate + L-Glutamate -> N6 Acetyl LL 2 6 diaminopimelate + 2-Oxoglutarate in the cytosol. Acetyl L L diaminopimelate aminotransferase, encoded by k79_41_12.
- N6 Acetyl LL 2 6 diaminopimelate + H2O <-> LL-2,6-Diaminoheptanedioate + Acetate in the cytosol. N6 acetyl LL 2 6 diaminoheptanedioate amidohydrolase, no gene assigned.
- L-Glutamate + 3-(Imidazol-4-yl)-2-oxopropyl phosphate <-> 2-Oxoglutarate + L-Histidinol phosphate in the cytosol. Histidinol phosphate transaminase (EC 2.6.1.9), encoded by k79_234_30.
- (R)-2,3-Dihydroxy-3-methylpentanoate -> R 2 Oxo 3 methylpentanoate + H2O in the cytosol. Dihydroxy acid dehydratase  2 3 dihydroxy 3 methylpentanoate, encoded by k79_35_97.
- H2O + L-Isoleucine + Nicotinamide adenine dinucleotide <-> R 2 Oxo 3 methylpentanoate + H+ + Nicotinamide adenine dinucleotide - reduced + Ammonium in the cytosol. Isoleucine dehydrogenase (EC 1.4.1.20, 1.4.1.9), no gene assigned.
- L-Glutamine + 5-[(5-phospho-1-deoxyribulos-1-ylamino)methylideneamino]-1-(5-phosphoribosyl)imidazole-4-carboxamide -> 5-Amino-1-(5-Phospho-D-ribosyl)imidazole-4-carboxamide + D-erythro-1-(Imidazol-4-yl)glycerol 3-phosphate + L-Glutamate + H+ in the cytosol. Imidazole glycerol 3 phosphate synthase (EC 2.4.2.-, 4.1.3.-), encoded by k79_260_7 or (k79_260_7 and k79_260_9).
- D-erythro-1-(Imidazol-4-yl)glycerol 3-phosphate -> H2O + 3-(Imidazol-4-yl)-2-oxopropyl phosphate in the cytosol. Imidazoleglycerol phosphate dehydratase (EC 4.2.1.19), encoded by k79_234_29.
- 4-Imidazolone-5-propanoate + H2O -> N-Formimidoyl-L-glutamate in the cytosol. Imidazolonepropionase (EC 3.5.2.7), encoded by k79_160_55.
- ATP + 2 Glycine -> ADP + Glycylglycine + H+ + Phosphate in the cytosol. L amino acid ligase  L glycine L glycine, encoded by k79_179_28.
- L methionine R oxide + Reduced thioredoxin -> H2O + L-Methionine + Oxidized thioredoxin in the cytosol. L methionine R oxide reductase  trdrd, no gene assigned.
- L Methionine S oxide + Reduced thioredoxin -> H2O + L-Methionine + Oxidized thioredoxin in the cytosol. L methionine S oxide reductase  trdrd (EC 1.8.4.13, 1.8.4.14), encoded by k79_78_17.
- H2O + 1-(5-Phosphoribosyl)-AMP -> 1-(5-Phosphoribosyl)-5-[(5-phosphoribosylamino)methylideneamino]imidazole-4-carboxamide in the cytosol. Phosphoribosyl AMP cyclohydrolase (EC 3.5.4.19), encoded by k79_260_6.
- L-Cysteate + H+ -> CO2 + Taurine in the cytosol. Sulfinoalanine decarboxylase (EC 4.1.1.15, 4.1.1.29), no gene assigned.
- Methanethiol + O-Succinyl-L-homoserine -> H+ + L-Methionine + Succinate in the cytosol. O succinylhomoserine lyase  methanethiol (EC 4.2.99.9), encoded by k79_35_3.
- L-Cysteine + H2O -> Hydrogen sulfide + Ammonium + Pyruvate in the cytosol. Tryptophanase  L cysteine (EC 4.4.1.1, 4.4.1.28, 4.4.1.8), encoded by k79_274_95.
- 2-keto-4-methylthiobutyrate + L-Aspartate -> L-Methionine + Oxaloacetate in the cytosol. 2 keto 4 methylthiobutyrate transamination, encoded by k79_46_19.

Genes: k79_41_12, k79_35_97, k79_234_30, k79_260_7, k79_260_9, k79_234_29, k79_160_55, k79_179_28, k79_78_17, k79_260_6, k79_35_3, k79_274_95, k79_46_19